# Cardiolipin Biosynthesis CL(16:0/22:6(4Z,7Z,10Z,13Z,16Z,19Z)/18:4(6Z,9Z,12Z,15Z)/16:0) (SMP0208198)

Organism: Homo sapiens
Category: Metabolite Pathway / Metabolic

## Reactions among these elements
1. Dihydroxyacetone phosphate + NADH => Glycerol 3-phosphate + NAD; enzyme: Glycerol-3-phosphate dehydrogenase [NAD(+)], cytoplasmic (GPD1)
2. LysoPA(16:0/0:0) + Docosahexaenoyl-CoA => PA(16:0/22:6(4Z,7Z,10Z,13Z,16Z,19Z)) + Coenzyme A; enzyme: 1-Acyl-sn-glycerol-3-phosphate acyltransferase epsilon (AGPAT5)
3. Cytidine triphosphate + PA(16:0/22:6(4Z,7Z,10Z,13Z,16Z,19Z)) => Pyrophosphate + CDP-DG(16:0/22:6(4Z,7Z,10Z,13Z,16Z,19Z)); enzyme: Phosphatidate cytidylyltransferase 2 (CDS2)
4. CDP-DG(16:0/22:6(4Z,7Z,10Z,13Z,16Z,19Z)) + Glycerol 3-phosphate => PGP(16:0/22:6(4Z,7Z,10Z,13Z,16Z,19Z)) + Cytidine monophosphate; enzyme: CDP-diacylglycerol--glycerol-3-phosphate 3-phosphatidyltransferase, mitochondrial (PGS1)

## Proteins
Glycerol-3-phosphate dehydrogenase [NAD(+)], cytoplasmic (GPD1, P21695); 1-Acyl-sn-glycerol-3-phosphate acyltransferase epsilon (AGPAT5, Q9NUQ2); Phosphatidate cytidylyltransferase 2 (CDS2, O95674); CDP-diacylglycerol--glycerol-3-phosphate 3-phosphatidyltransferase, mitochondrial (PGS1, Q32NB8); Phosphatidylglycerophosphatase and protein-tyrosine phosphatase 1 (PTPMT1, Q8WUK0); Cardiolipin synthase (CRLS1, Q9UJA2); Glycerol-3-phosphate acyltransferase

## Genes in the diagram
GPAM

## Metabolites
CDP-DG(16:0/22:6(4Z,7Z,10Z,13Z,16Z,19Z)); Coenzyme A; Cytidine monophosphate; Cytidine triphosphate; Dihydroxyacetone phosphate; Docosahexaenoyl-CoA; Glycerol 3-phosphate; Hydrogen Ion; LysoPA(16:0/0:0); NAD; NADH; PA(16:0/22:6(4Z,7Z,10Z,13Z,16Z,19Z)); PG(16:0/16:0); PGP(16:0/22:6(4Z,7Z,10Z,13Z,16Z,19Z)); Phosphate; Pyrophosphate; Water

## Description
Cardiolipin (CL) is an important component of the inner mitochondrial membrane where it constitutes about 20% of the total lipid composition. It is essential for the optimal function of numerous enzymes that are involved in mitochondrial energy metabolism (Wikipedia). Cardiolipin biosynthesis occurs mainly in the mitochondria, but there also exists an alternative synthesis route for CDP-diacylglycerol that takes place in the endoplasmic reticulum. This second route may supplement this pathway. All membrane-localized enzymes are coloured dark green in the image. First, dihydroxyacetone phosphate (or glycerone phosphate) from glycolysis is used by the cytosolic enzyme glycerol-3-phosphate dehydrogenase [NAD(+)] to synthesize sn-glycerol 3-phosphate. Second, the mitochondrial outer membrane enzyme glycerol-3-phosphate acyltransferase esterifies an acyl-group to the sn-1 position of sn-glycerol 3-phosphate to form 1-acyl-sn-glycerol 3-phosphate (lysophosphatidic acid or LPA). Third, the enzyme 1-acyl-sn-glycerol-3-phosphate acyltransferase converts LPA into phosphatidic acid (PA or 1,2-diacyl-sn-glycerol 3-phosphate) by esterifying an acyl-group to the sn-2 position of the glycerol backbone. PA is then transferred to the inner mitochondrial membrane to continue cardiolipin synthesis. Fourth, magnesium-dependent phosphatidate cytidylyltransferase catalyzes the conversion of PA into CDP-diacylglycerol. Fifth, CDP-diacylglycerol--glycerol-3-phosphate 3-phosphatidyltransferase synthesizes phosphatidylglycerophosphate (PGP). Sixth, phosphatidylglycerophosphatase and protein-tyrosine phosphatase dephosphorylates PGP to form phosphatidylglycerol (PG). Last, cardiolipin synthase catalyzes the synthesis of cardiolipin by transferring a phosphatidyl group from a second CDP-diacylglycerol to PG. It requires a divalent metal cation cofactor.

## References
PMID 16678169, PMID 21173190, PMID 22409430, PMID 16460752, PMID 24549054, PMID 7772607, PMID 14702039, PMID 17974005